Exchange and demand reactions in Lactobacillus gasseri
Subsystem of Lactobacillus gasseri 224-1 (Tjmoutinho/Lactobacillus), a genome-scale metabolic model of Lactobacillus gasseri. It holds 93 reactions.

Boundary reactions, extracellular, both ways: H+; L-methionine R-oxide; Pb; Glycine; L-alanylglycine; ala-L-Thr-L; ala-L-glu-L; Salicin; Cd2+; GLUM; D-Fructose; Glycerol-3-phosphate; H2O; Cu2+; D-Mannitol; Cys-Gly; L-Arginine; Ornithine; Maltose; Glycerol; Gly-Met; Phosphate; L-Methionine; Zn2+; ala-L-asp-L; Sucrose; Dulcose; Gly-Phe; D-Serine; L-Glutamate; GABA; L-Serine; D-Methionine; N-Acetyl-D-glucosamine; Butyro-betaine; Gly-Cys; Ursin; LACT; XAN; Gly-Gln; Riboflavin; Sorbitol; D-Alanine; Mg; L-Malate; Na+; D-Mannose; BET; Gly-Tyr; fe3; Co2+; ARSENOBETAINE; L-Methionine S-oxide; 2-Oxoglutarate; Hg2+; Ala-Leu; gly-asp-L; D-Glucose; TRHL; D-Ribose; HYXN; crotonobetaine; gly-pro-L; Gly-Leu; O2; gly-glu-L; Ala-Gln; Uracil; met-L-ala-L; gly-asn-L; K+; Ala-His; Thiamin; CELB; CO2; meso-2,6-Diaminopimelate; ocdca; Sulfate; Ca2+; L-Tryptophan; L-Lysine; Heme; Menaquinone 7; L-Isoleucine; L-Valine; Mn2+; PAN; Cl-; Folate; Nicotinamide ribonucleotide; Putrescine; Spermidine.

Boundary reactions, cytosol, both ways: Biomass.